One subsystem of 151 (SBRG/bigg_models), a genome-scale metabolic model of an organism or community that the file does not name: 14 reactions and 21 genes.

- 2-Demethylmenaquinol 8 + Fumarate -> Succinate + 2-Demethylmenaquinone 8 in the cytosol. Fumarate reductase (EC 1.3.99.1), encoded by ECW_m4515 and ECW_m4516 and ECW_m4517 and ECW_m4518.
- Coenzyme A + ATP + Succinate <-> Phosphate + ADP + Succinyl-CoA in the cytosol. Succinyl-CoA synthetase (ADP-forming) (EC 6.2.1.5), encoded by ECW_m0782 and ECW_m0783.
- H2O + Fumarate <-> L-Malate in the cytosol. Fumarase (EC 4.2.1.2), encoded by ECW_m1777 or ECW_m1777 or ECW_m1776.
- L-Malate + Nicotinamide adenine dinucleotide <-> Nicotinamide adenine dinucleotide - reduced + Oxaloacetate + H+ in the cytosol. Malate dehydrogenase (EC 1.1.1.299, 1.1.1.37), encoded by ECW_m3503.
- Oxaloacetate + H2O + Acetyl-CoA -> Coenzyme A + Citrate + H+ in the cytosol. Citrate synthase (EC 2.3.3.1, 2.3.3.16, 2.3.3.3), encoded by ECW_m0774.
- Citrate <-> H2O + cis-Aconitate in the cytosol. Aconitase (half-reaction A, Citrate hydro-lyase) (EC 4.2.1.3), encoded by ECW_m0115 or ECW_m1370.
- cis-Aconitate + H2O <-> Isocitrate in the cytosol. Aconitase (half-reaction B, Isocitrate hydro-lyase) (EC 4.2.1.3), encoded by ECW_m0115 or ECW_m1370.
- Isocitrate + Nicotinamide adenine dinucleotide phosphate <-> 2-Oxoglutarate + CO2 + Nicotinamide adenine dinucleotide phosphate - reduced in the cytosol. Isocitrate dehydrogenase (NADP) (EC 1.1.1.42), encoded by ECW_m1244.
- 2-Oxoglutarate + Nicotinamide adenine dinucleotide + Coenzyme A -> Nicotinamide adenine dinucleotide - reduced + CO2 + Succinyl-CoA in the cytosol. 2-Oxogluterate dehydrogenase (EC 1.2.1.52, 1.2.4.2, 1.8.1.4), encoded by ECW_m0113 and ECW_m0780 and ECW_m0781.
- Citrate -> Acetate + Oxaloacetate in the cytosol. Citrate lyase (EC 4.1.3.6), encoded by (ECW_m0670 and ECW_m0671 and ECW_m0672) and ECW_m0669.
- O2 + L-Malate <-> Oxaloacetate + Hydrogen peroxide in the cytosol. Malate oxidase (EC 1.1.5.4), no gene assigned.
- Ubiquinone-8 + L-Malate -> Oxaloacetate + Ubiquinol-8 in the cytosol. Malate dehydrogenase (ubiquinone 8 as acceptor), encoded by ECW_m2411.
- L-Malate + Menaquinone 8 -> Oxaloacetate + Menaquinol 8 in the cytosol. Malate dehydrogenase (menaquinone 8 as acceptor), encoded by ECW_m2411.
- Fumarate + Menaquinol 8 -> Menaquinone 8 + Succinate in the cytosol. Fumarate reductase, encoded by ECW_m4515 and ECW_m4516 and ECW_m4517 and ECW_m4518.

Subsystem: Citric Acid Cycle